Riboflavin metabolism in Bacteroidales bacterium H3 (metagenomic species pangenome msp_0802)
Subsystem of Gut microbiome atlas model msp_0802, a genome-scale metabolic model of Bacteroidales bacterium H3 (metagenomic species pangenome msp_0802). It holds 10 reactions.
The model file names no subsystems; reactions are grouped by the subsystem or pathway that their identifiers have in BiGG, VMH, KEGG or MetaCyc, so a group may be only a fragment of its pathway.

1. GTP 7,8-8,9-dihydrolase (pyrophosphate-forming) (rxn00300), EC 3.5.4.25
   3 H2O + GTP => PPi + Formate + H+ + 2,5-Diamino-6-(5'-phosphoribosylamino)-4-pyrimidineone  (cytosol)

2. 2,5-Diamino-6-hydroxy-4-(5-phosphoribosylamino)-pyrimidine (rxn02475), EC 3.5.4.26
   H2O + H+ + 2,5-Diamino-6-(5'-phosphoribosylamino)-4-pyrimidineone => NH3 + 5-Amino-6--5-phosphoribosylaminouracil  (cytosol)

3. 5-amino-6-(5-phosphoribitylamino)uracil:NADP+ 1'-oxidoreductase (rxn02474), EC 1.1.1.193
   NADPH + H+ + 5-Amino-6--5-phosphoribosylaminouracil => NADP + 5-Amino-6--5-phosphoribitylaminouracil  (cytosol)

4. pyrimidine phosphatase (rxn05039), EC 3.1.3.-
   H2O + 5-Amino-6--5-phosphoribitylaminouracil => Phosphate + H+ + 4--1-D-Ribitylamino-5-aminouracil  (cytosol)

5. 6,7-Dimethyl-8-(1-D-ribityl)lumazine:6,7-dimethyl-8-(1-D-ribityl) (rxn03080), EC 2.5.1.9
   4--1-D-Ribitylamino-5-aminouracil + 3-4-dihydroxy-2-butanone4-phosphate <=> 2 H2O + Phosphate + H+ + 6-7-Dimethyl-8--1-D-ribityllumazine  (cytosol)

6. 6,7-Dimethyl-8-(1-D-ribityl)lumazine:6,7-dimethyl-8-(1-D-ribityl) (rxn00048), EC 2.5.1.9
   2 6-7-Dimethyl-8--1-D-ribityllumazine => Riboflavin + 4--1-D-Ribitylamino-5-aminouracil  (cytosol)

7. ATP:riboflavin 5'-phosphotransferase (rxn00392), EC 2.7.1.26
   ATP + Riboflavin => ADP + FMN  (cytosol)

8. ATP:FMN adenylyltransferase (rxn00122), EC 2.7.7.2
   ATP + FMN => PPi + FAD  (cytosol)

9. Riboflavin-5-phosphate phosphohydrolase (acid optimum) (rxn00391), EC 3.1.3.2
   H2O + FMN => Phosphate + H+ + Riboflavin  (cytosol)

10. 3,4-Dihydroxy-2-butanone 4-phosphate synthase (rxn05040), EC 4.1.99.12
   D-Ribulose5-phosphate => Formate + H+ + 3-4-dihydroxy-2-butanone4-phosphate  (cytosol)